Cardiolipin Biosynthesis CL(14:0/18:0/18:1(9Z)/16:1(9Z)) (SMP0274985)

Organism: Mus musculus
Category: Metabolite Pathway / Metabolic

Summary
Cardiolipin (CL) is an important component of the inner mitochondrial membrane where it constitutes about 20% of the total lipid composition. It is essential for the optimal function of numerous enzymes that are involved in mitochondrial energy metabolism (Wikipedia). Cardiolipin biosynthesis occurs mainly in the mitochondria, but there also exists an alternative synthesis route for CDP-diacylglycerol that takes place in the endoplasmic reticulum. This second route may supplement this pathway. All membrane-localized enzymes are coloured dark green in the image. First, dihydroxyacetone phosphate (or glycerone phosphate) from glycolysis is used by the cytosolic enzyme glycerol-3-phosphate dehydrogenase [NAD(+)] to synthesize sn-glycerol 3-phosphate. Second, the mitochondrial outer membrane enzyme glycerol-3-phosphate acyltransferase esterifies an acyl-group to the sn-1 position of sn-glycerol 3-phosphate to form 1-acyl-sn-glycerol 3-phosphate (lysophosphatidic acid or LPA). Third, the enzyme 1-acyl-sn-glycerol-3-phosphate acyltransferase converts LPA into phosphatidic acid (PA or 1,2-diacyl-sn-glycerol 3-phosphate) by esterifying an acyl-group to the sn-2 position of the glycerol backbone. PA is then transferred to the inner mitochondrial membrane to continue cardiolipin synthesis. Fourth, magnesium-dependent phosphatidate cytidylyltransferase catalyzes the conversion of PA into CDP-diacylglycerol. Fifth, CDP-diacylglycerol--glycerol-3-phosphate 3-phosphatidyltransferase synthesizes phosphatidylglycerophosphate (PGP). Sixth, phosphatidylglycerophosphatase and protein-tyrosine phosphatase dephosphorylates PGP to form phosphatidylglycerol (PG). Last, cardiolipin synthase catalyzes the synthesis of cardiolipin by transferring a phosphatidyl group from a second CDP-diacylglycerol to PG. It requires a divalent metal cation cofactor.

References
PMID 3027100, PMID 3755721, PMID 3015943, PMID 1721057, PMID 16682971, PMID 16141072